Pentose phosphate pathway in Salmonella enterica subsp enterica serovar Agona str 40 E 08
Subsystem of AGORA2 Salmonella enterica subsp enterica serovar Agona str 40 E 08, a genome-scale metabolic model of Salmonella enterica subsp enterica serovar Agona str 40 E 08, version 2.01. It holds 30 reactions and 54 genes.

1. 5-dehydro-D-gluconate reductase, EC 1.1.1.69
   5-Dehydro-D-gluconate + H+ + NADPH <=> D-gluconate + NADP+  (cytosol)
   Genes: (SA40A_RS18525 or SA40A_RS26965) or (WP_000998688.1 or WP_000125688.1)

2. D-Glucono-1,5-lactone lactonohydrolase, EC 3.1.1.17
   Gluconolactone + H2O <=> D-gluconate + H+  (cytosol)
   Genes: WP_000210991.1

3. Gluconate dehydratase, EC 4.2.1.39
   D-gluconate => 2-Dehydro-3-deoxy-D-gluconate + H2O  (cytosol)
   Genes: SA40A_RS15545 or WP_001273722.1

4. gluconokinase, EC 2.7.1.12
   ATP + D-gluconate => 6-Phospho-D-gluconate + ADP + H+  (cytosol)
   Genes: (SA40A_RS16300 or SA40A_RS26955 or WP_000108340.1) or (WP_000108340.1 or SA40A_RS26955 or SA40A_RS16300)

5. 6-phosphogluconate dehydratase, EC 4.2.1.12
   6-Phospho-D-gluconate => 2-Dehydro-3-deoxy-D-gluconate 6-phosphate + H2O  (cytosol)
   Genes: 1265622.3.2199_2.peg

6. 2-dehydro-3-deoxy-phosphogluconate aldolase, EC 4.1.2.14
   2-Dehydro-3-deoxy-D-gluconate 6-phosphate => Glyceraldehyde 3-phosphate + Pyruvate  (cytosol)

7. Transaldolase, EC 2.2.1.2
   Glyceraldehyde 3-phosphate + Sedoheptulose 7-phosphate <=> D-Erythrose 4-phosphate + D-Fructose 6-phosphate  (cytosol)
   Genes: 1265622.3.2894_41.peg or 1265622.3.3198_41.peg

8. Sedoheptulose 1,7-bisphosphate D-glyceraldehyde-3-phosphate-lyase, EC 4.1.2.13
   Sedoheptulose 1,7-bisphosphate <=> Dihydroxyacetone phosphate + D-Erythrose 4-phosphate  (cytosol)
   Genes: SA40A_RS07780 or SA40A_RS23045

9. Transketolase, EC 2.2.1.1
   D-Erythrose 4-phosphate + D-xylulose 5-phosphate(2-) <=> D-Fructose 6-phosphate + Glyceraldehyde 3-phosphate  (cytosol)
   Genes: 1265622.3.138_42.peg or 1265622.3.2895_42.peg or 1265622.3.542_43.peg or 1265622.3.543_44.peg

10. D-xylulose-5-phosphate:thiamin diphosphate glycolaldehydetransferase
   H+ + Thiamine diphosphate + D-xylulose 5-phosphate(2-) <=> alpha,beta-Dihydroxyethyl-ThDP + Glyceraldehyde 3-phosphate  (cytosol)
   Genes: WP_000006778.1

11. Transketolase, EC 2.2.1.1
   alpha-D-Ribose 5-phosphate + D-xylulose 5-phosphate(2-) <=> Glyceraldehyde 3-phosphate + Sedoheptulose 7-phosphate  (cytosol)
   Genes: 1265622.3.138_42.peg or 1265622.3.2895_42.peg or 1265622.3.542_43.peg or 1265622.3.543_44.peg

12. ATPSedoheptulose 7-phosphate 1-phosphotransferase, EC 2.7.1.11
   ATP + Sedoheptulose 7-phosphate => ADP + H+ + Sedoheptulose 1,7-bisphosphate  (cytosol)
   Genes: SA40A_RS25045

13. Phosphogluconate Dehydrogenase, EC 1.1.1.351, 1.1.1.44
   6-Phospho-D-gluconate + NADP+ => CO2 + NADPH + D-ribulose 5-phosphate(2-)  (cytosol)
   Genes: 1265622.3.3479_18.peg

14. Ribulose 5-Phosphate 3-Epimerase, EC 5.1.3.1
   D-ribulose 5-phosphate(2-) <=> D-xylulose 5-phosphate(2-)  (cytosol)
   Genes: (SA40A_RS28440 or SA40A_RS25390 or WP_000816286.1) or (SA40A_RS22770 or WP_001747576.1)

15. Ribose-5-Phosphate Isomerase, EC 5.3.1.6
   alpha-D-Ribose 5-phosphate <=> D-ribulose 5-phosphate(2-)  (cytosol)
   Genes: SA40A_RS07805 or WP_000189741.1

16. Deoxyribokinase, EC 2.7.1.15
   ATP + 2-deoxy-D-ribose => 2-deoxy-D-ribose 5-phosphate(2-) + ADP + H+  (cytosol)
   Genes: WP_001520529.1 or SA40A_RS26245 or SA40A_RS15050 or WP_000844730.1 or WP_000350272.1

17. Deoxyribose-Phosphate Aldolase, EC 4.1.2.4
   2-deoxy-D-ribose 5-phosphate(2-) => Acetaldehyde + Glyceraldehyde 3-phosphate  (cytosol)

18. 2-Deoxy-D-Ribose 1-Phosphate 1, 5-Phosphomutase Ec:5.4.2.7
   2-Deoxy-D-ribose 1-phosphate <=> 2-deoxy-D-ribose 5-phosphate(2-)  (cytosol)
   Genes: (WP_000816454.1 or SA40A_RS21295) or SA40A_RS14235

19. glucose 6-phosphate dehydrogenase
   D-Glucose 6-phosphate + NADP+ => 6-phospho-D-glucono-1,5-lactone + H+ + NADPH  (cytosol)
   Genes: SA40A_RS17040 or (WP_000240837.1 or WP_000301711.1)

20. 6-Phosphogluconolactonase, EC 3.1.1.31
   6-phospho-D-glucono-1,5-lactone + H2O => 6-Phospho-D-gluconate + H+  (cytosol)
   Genes: 1265622.3.4621_32.peg

21. Glucose dehydrogenase (ubiquinone-8 as acceptor), periplasmatic
   D-glucose [periplasm] + H2O [periplasm] + Ubiquinone-8 [cytosol] => D-gluconate [periplasm] + H+ [periplasm] + Ubiquinol-8 [cytosol]

22. ATP:Sedoheptulose 1-Phosphotransferase, EC 2.7.1.3
   Sedoheptulose + ATP <=> Sedoheptulose 1-phosphate + ADP + H+  (cytosol)
   Genes: SA40A_RS24665

23. L-idonate 5-dehydrogenase, EC 1.1.1.264
   5-Dehydro-D-gluconate + H+ + NADH <=> L-Idonate + NAD+  (cytosol)
   Genes: (SA40A_RS18515 or WP_000453362.1 or SA40A_RS26960 or WP_001131634.1) or (WP_000453362.1 or SA40A_RS18515 or SA40A_RS26960 or WP_001131634.1)

24. L-indonate 5-dehydrogenase (NADP), EC 1.1.1.264
   5-Dehydro-D-gluconate + H+ + NADPH => L-Idonate + NADP+  (cytosol)
   Genes: (SA40A_RS26960 or WP_001131634.1 or SA40A_RS18515 or WP_000453362.1) or (WP_000453362.1 or SA40A_RS18515 or SA40A_RS26960 or WP_001131634.1)

25. Phosphopentomutase, EC 5.4.2.-, 5.4.2.2, 5.4.2.7
   alpha-D-Ribose 1-phosphate <=> alpha-D-Ribose 5-phosphate  (cytosol)
   Genes: (WP_000816454.1 or SA40A_RS21295) or SA40A_RS14235

26. Phosphoribosylpyrophosphate Synthetase, EC 2.7.6.1
   ATP + alpha-D-Ribose 5-phosphate <=> AMP + H+ + 5-Phospho-alpha-D-ribose 1-diphosphate  (cytosol)
   Genes: (WP_001518537.1 or SA40A_RS17740) or WP_000226841.1

27. Ribokinase, EC 2.7.1.15
   ATP + D-ribose => ADP + H+ + alpha-D-Ribose 5-phosphate  (cytosol)
   Genes: WP_000350272.1 or WP_000844730.1 or SA40A_RS15050 or SA40A_RS26245 or WP_001520529.1

28. D-Ribulokinase, EC 2.7.1.47
   ATP + D-ribulose => ADP + H+ + D-ribulose 5-phosphate(2-)  (cytosol)
   Genes: (WP_000951827.1 or SA40A_RS12060) or (WP_001182167.1 or SA40A_RS23075)

29. L-ribulokinase (L-ribulose), EC 2.7.1.16
   ATP + L-Ribulose => ADP + H+ + L-Ribulose 5-phosphate  (cytosol)
   Genes: WP_000951827.1 or SA40A_RS12060

30. Xylulokinase, EC 2.7.1.17
   ATP + D-xylulose => ADP + H+ + D-xylulose 5-phosphate(2-)  (cytosol)
   Genes: SA40A_RS15735

Genes: SA40A_RS18525, SA40A_RS26965, WP_000998688.1, WP_000125688.1, WP_001520529.1, SA40A_RS26245, SA40A_RS15050, WP_000844730.1, WP_000350272.1, 1265622.3.2199_2.peg, SA40A_RS07780, SA40A_RS23045, WP_000210991.1, SA40A_RS17040, WP_000240837.1, WP_000301711.1, SA40A_RS15545, WP_001273722.1, 1265622.3.3479_18.peg, SA40A_RS16300, SA40A_RS26955, WP_000108340.1, SA40A_RS24665, SA40A_RS18515, WP_000453362.1, SA40A_RS26960, WP_001131634.1, SA40A_RS25045, 1265622.3.4621_32.peg, WP_000816454.1, SA40A_RS21295, SA40A_RS14235, WP_001518537.1, SA40A_RS17740, WP_000226841.1, WP_000951827.1, SA40A_RS12060, WP_001182167.1, SA40A_RS23075, SA40A_RS28440, SA40A_RS25390, WP_000816286.1, SA40A_RS22770, WP_001747576.1, SA40A_RS07805, WP_000189741.1, 1265622.3.2894_41.peg, 1265622.3.3198_41.peg, WP_000006778.1, 1265622.3.138_42.peg, 1265622.3.2895_42.peg, 1265622.3.542_43.peg, 1265622.3.543_44.peg, SA40A_RS15735